Cardiolipin Biosynthesis CL(18:0/22:6(4Z,7Z,10Z,13Z,16Z,19Z)/18:4(6Z,9Z,12Z,15Z)/20:3(11Z,14Z,17Z)) (SMP0213706)

Organism: Homo sapiens
Category: Metabolite Pathway / Metabolic

Summary
Cardiolipin (CL) is an important component of the inner mitochondrial membrane where it constitutes about 20% of the total lipid composition. It is essential for the optimal function of numerous enzymes that are involved in mitochondrial energy metabolism (Wikipedia). Cardiolipin biosynthesis occurs mainly in the mitochondria, but there also exists an alternative synthesis route for CDP-diacylglycerol that takes place in the endoplasmic reticulum. This second route may supplement this pathway. All membrane-localized enzymes are coloured dark green in the image. First, dihydroxyacetone phosphate (or glycerone phosphate) from glycolysis is used by the cytosolic enzyme glycerol-3-phosphate dehydrogenase [NAD(+)] to synthesize sn-glycerol 3-phosphate. Second, the mitochondrial outer membrane enzyme glycerol-3-phosphate acyltransferase esterifies an acyl-group to the sn-1 position of sn-glycerol 3-phosphate to form 1-acyl-sn-glycerol 3-phosphate (lysophosphatidic acid or LPA). Third, the enzyme 1-acyl-sn-glycerol-3-phosphate acyltransferase converts LPA into phosphatidic acid (PA or 1,2-diacyl-sn-glycerol 3-phosphate) by esterifying an acyl-group to the sn-2 position of the glycerol backbone. PA is then transferred to the inner mitochondrial membrane to continue cardiolipin synthesis. Fourth, magnesium-dependent phosphatidate cytidylyltransferase catalyzes the conversion of PA into CDP-diacylglycerol. Fifth, CDP-diacylglycerol--glycerol-3-phosphate 3-phosphatidyltransferase synthesizes phosphatidylglycerophosphate (PGP). Sixth, phosphatidylglycerophosphatase and protein-tyrosine phosphatase dephosphorylates PGP to form phosphatidylglycerol (PG). Last, cardiolipin synthase catalyzes the synthesis of cardiolipin by transferring a phosphatidyl group from a second CDP-diacylglycerol to PG. It requires a divalent metal cation cofactor.

Reactions among these elements
1. Dihydroxyacetone phosphate + NADH => Glycerol 3-phosphate + NAD; catalyst: Glycerol-3-phosphate dehydrogenase [NAD(+)], cytoplasmic (GPD1)
2. LysoPA(18:0/0:0) + Docosahexaenoyl-CoA => PA(18:0/22:6(4Z,7Z,10Z,13Z,16Z,19Z)) + Coenzyme A; catalyst: 1-Acyl-sn-glycerol-3-phosphate acyltransferase epsilon (AGPAT5)
3. Cytidine triphosphate + PA(18:0/22:6(4Z,7Z,10Z,13Z,16Z,19Z)) => Pyrophosphate + CDP-DG(18:0/22:6(4Z,7Z,10Z,13Z,16Z,19Z)); catalyst: Phosphatidate cytidylyltransferase 2 (CDS2)
4. CDP-DG(18:0/22:6(4Z,7Z,10Z,13Z,16Z,19Z)) + Glycerol 3-phosphate => PGP(18:0/22:6(4Z,7Z,10Z,13Z,16Z,19Z)) + Cytidine monophosphate; catalyst: CDP-diacylglycerol--glycerol-3-phosphate 3-phosphatidyltransferase, mitochondrial (PGS1)

Proteins
Glycerol-3-phosphate dehydrogenase [NAD(+)], cytoplasmic (GPD1, P21695); 1-Acyl-sn-glycerol-3-phosphate acyltransferase epsilon (AGPAT5, Q9NUQ2); Phosphatidate cytidylyltransferase 2 (CDS2, O95674); CDP-diacylglycerol--glycerol-3-phosphate 3-phosphatidyltransferase, mitochondrial (PGS1, Q32NB8); Phosphatidylglycerophosphatase and protein-tyrosine phosphatase 1 (PTPMT1, Q8WUK0); Cardiolipin synthase (CRLS1, Q9UJA2); Glycerol-3-phosphate acyltransferase

Genes in the diagram
GPAM

Metabolites
CDP-DG(18:0/22:6(4Z,7Z,10Z,13Z,16Z,19Z)); Coenzyme A; Cytidine monophosphate; Cytidine triphosphate; Dihydroxyacetone phosphate; Docosahexaenoyl-CoA; Glycerol 3-phosphate; Heptadecanoyl-CoA; Hydrogen Ion; LysoPA(18:0/0:0); NAD; NADH; PA(18:0/22:6(4Z,7Z,10Z,13Z,16Z,19Z)); PG(16:0/16:0); PGP(18:0/22:6(4Z,7Z,10Z,13Z,16Z,19Z)); Phosphate; Pyrophosphate; Water

References
PMID 16678169, PMID 21173190, PMID 22409430, PMID 16460752, PMID 24549054, PMID 7772607, PMID 14702039, PMID 17974005